# Cardiolipin Biosynthesis CL(18:2(9Z,12Z)/22:5(7Z,10Z,13Z,16Z,19Z)/22:6(4Z,7Z,10Z,13Z,16Z,19Z)/16:1(9Z)) (SMP0254632)

Organism: Homo sapiens
Category: Metabolite Pathway / Metabolic

## Summary
Cardiolipin (CL) is an important component of the inner mitochondrial membrane where it constitutes about 20% of the total lipid composition. It is essential for the optimal function of numerous enzymes that are involved in mitochondrial energy metabolism (Wikipedia). Cardiolipin biosynthesis occurs mainly in the mitochondria, but there also exists an alternative synthesis route for CDP-diacylglycerol that takes place in the endoplasmic reticulum. This second route may supplement this pathway. All membrane-localized enzymes are coloured dark green in the image. First, dihydroxyacetone phosphate (or glycerone phosphate) from glycolysis is used by the cytosolic enzyme glycerol-3-phosphate dehydrogenase [NAD(+)] to synthesize sn-glycerol 3-phosphate. Second, the mitochondrial outer membrane enzyme glycerol-3-phosphate acyltransferase esterifies an acyl-group to the sn-1 position of sn-glycerol 3-phosphate to form 1-acyl-sn-glycerol 3-phosphate (lysophosphatidic acid or LPA). Third, the enzyme 1-acyl-sn-glycerol-3-phosphate acyltransferase converts LPA into phosphatidic acid (PA or 1,2-diacyl-sn-glycerol 3-phosphate) by esterifying an acyl-group to the sn-2 position of the glycerol backbone. PA is then transferred to the inner mitochondrial membrane to continue cardiolipin synthesis. Fourth, magnesium-dependent phosphatidate cytidylyltransferase catalyzes the conversion of PA into CDP-diacylglycerol. Fifth, CDP-diacylglycerol--glycerol-3-phosphate 3-phosphatidyltransferase synthesizes phosphatidylglycerophosphate (PGP). Sixth, phosphatidylglycerophosphatase and protein-tyrosine phosphatase dephosphorylates PGP to form phosphatidylglycerol (PG). Last, cardiolipin synthase catalyzes the synthesis of cardiolipin by transferring a phosphatidyl group from a second CDP-diacylglycerol to PG. It requires a divalent metal cation cofactor.

## References
PMID 16678169, PMID 21173190, PMID 22409430, PMID 18238778, PMID 16460752, PMID 24549054, PMID 7772607, PMID 14702039, PMID 17974005